Reactions with no subsystem in Saccharomyces cerevisiae S288C (part 77 of 121)
Subsystem of modelSCE_Hemoglobin (edkerk/pcSecYeastSpecies), a genome-scale metabolic model of Saccharomyces cerevisiae S288C. It holds 21256 reactions and 874 genes.

17072. Biding of YNL142W-SRPC-SRC to the translocator SEC61C SRCPC and SRC dissociation
   2 H2O + 2 GTP + YNL142W_translocate_2 -> H+ + 2 phosphate + 2 GDP + YNL142W_translocate_3  (cytoplasm)

17073. Biding of YNL142W-SRPC-SRC to the translocator SEC61C alternative SRCPC and SRC dissociation
   2 H2O + 2 GTP + YNL142W_translocate_2 -> H+ + 2 phosphate + 2 GDP + YNL142W_translocate_3  (cytoplasm)

17074. YNL142W_ERNG_NG_OSTC_complex ER N-glycosylation
   Glucose(3)Mannose(9)GlucoseNAc(2)-PP-dolichol + YNL142W -> dolichyl phosphate + YNL142W_G3M9  (endoplasmic reticulum)

17075. YNL142W_ERNG_FLI_NG_Cwh41p_complex ER Glycan trimming I
   H2O + YNL142W_G3M9 -> D-glucose + YNL142W_G2M9  (endoplasmic reticulum)

17076. YNL142W_ERNG_FLII_NG_Rot2p_complex ER Glycan trimming II
   H2O + YNL142W_G2M9 -> D-glucose + YNL142W_G1M9  (endoplasmic reticulum)

17077. YNL142W_ERNG_FLIII_NG_Rot2p_complex ER Glycan trimming III
   H2O + YNL142W_G1M9 -> D-glucose + YNL142W_M9  (endoplasmic reticulum)

17078. YNL142W_ERNG_FLIV_NG_Mns1p_complex ER demanosylation I
   H2O + YNL142W_M9 -> D-mannose + YNL142W_M8  (endoplasmic reticulum)

17079. YNL142W_M8_COPII_TransM_ERGL1B_sec_Sec12p_Sar1p_Sec23p_Sec24p_Bet1p_Bos1p_complex Pre budding complex forming for soluble proteins
   H2O + GTP + YNL142W_M8 -> H+ + phosphate + GDP + YNL142W_M8_COP_coated  (endoplasmic reticulum)

17080. YNL142W M9 ERAD misfold sec Kar2p complex
   13 H2O + 13 ATP + YNL142W_M9 -> 13 H+ + 13 phosphate + 13 ADP + YNL142W_M9_misf  (endoplasmic reticulum)

17081. YNL142W M9 ERAD2B
   YNL142W_M9_misf -> YNL142W_M9_misf_G1  (endoplasmic reticulum)

17082. YNL142W_M9_ER demanosylation_s_ERAD3A_sec_Mns1p_complex
   H2O + YNL142W_M9_misf_G1 -> D-mannose + YNL142W_M9_misf_G2  (endoplasmic reticulum)

17083. YNL142W_M9_ERNG_FL_NG_Htm1p_Pdi1P complex ER demanosylation
   H2O + YNL142W_M9_misf_G2 -> D-mannose + YNL142W_M9_misf_G3  (endoplasmic reticulum)

17084. YNL142W M9 GPImisfoldII
   YNL142W_M9_misf_G3 -> YNL142W_M9_misf_G4  (endoplasmic reticulum)

17085. YNL142W_M9_Survaliancecplx formation of misfoled protein_Yos9p_Hrd3p_Hrd1p_Usa1p_Der1p
   YNL142W_M9_misf_G4 -> YNL142W_M9_misf_G5  (endoplasmic reticulum)

17086. YNL142W M9 cycle accumulation
   YNL142W_M9_misf -> YNL142W_M9_misf2  (endoplasmic reticulum)

17087. YNL142W M9 cycle accumulation sec acc kar2p complex
   130 H2O + 130 ATP + YNL142W_M9_misf2 -> 130 H+ + 130 phosphate + 130 ADP + YNL142W_M9_misfolding_acc  (endoplasmic reticulum)

17088. YNL191W folding into c
   YNL191W_peptide -> YNL191W_folding  (cytoplasm)

17089. YNL191W Misfolding
   YNL191W_folding -> YNL191W_misfolding  (cytoplasm)

17090. YNL191W Misfolding
   YNL191W_misfolding -> YNL191W_subunit  (cytoplasm)

17091. r_YNL191W_subunit_degradation
   464 H2O + 464 ATP + YNL191W_subunit -> 464 H+ + 464 phosphate + 21 L-glutamate + 7 L-methionine + 24 L-alanine + 8 L-glutamine + 464 ADP + 23 L-aspartate + 20 L-glycine + 22 L-arginine + 16 L-asparagine + 28 L-serine + 6 L-cysteine + 11 L-histidine + 20 L-isoleucine + 19 L-proline + 25 L-threonine + 3 L-tryptophan + 12 L-tyrosine + 37 L-leucine + 21 L-lysine + 17 L-phenylalanine + 18 L-valine  (cytoplasm)

17092. YNL192W_Post_translation_PSTA_sec_RAC_complex
   YNL192W_peptide -> YNL192W_translocate_1  (cytoplasm)

17093. YNL192W_Post_translation_PSTA_sec_Ssa1_Ydj1_Snl1_complex
   H2O + ATP + YNL192W_translocate_1 -> H+ + phosphate + ADP + YNL192W_translocate_2  (cytoplasm)

17094. YNL192W_Post_translation_PSTA_sec_SEC61SEC63C_complex
   YNL192W_translocate_2 -> YNL192W_translocate_3  (cytoplasm)

17095. YNL219C signal peptide recognition
   YNL219C_peptide -> YNL219C_translocate_1  (cytoplasm)

17096. YNL219C signal peptide recognition
   YNL219C_translocate_1 -> YNL219C_translocate_2  (cytoplasm)

17097. Biding of YNL219C-SRPC-SRC to the translocator SEC61C SRCPC and SRC dissociation
   2 H2O + 2 GTP + YNL219C_translocate_2 -> H+ + 2 phosphate + 2 GDP + YNL219C_translocate_3  (cytoplasm)

17098. Biding of YNL219C-SRPC-SRC to the translocator SEC61C alternative SRCPC and SRC dissociation
   2 H2O + 2 GTP + YNL219C_translocate_2 -> H+ + 2 phosphate + 2 GDP + YNL219C_translocate_3  (cytoplasm)

17099. YNL220W folding into c
   YNL220W_peptide -> YNL220W_folding  (cytoplasm)

17100. YNL220W Misfolding
   YNL220W_folding -> YNL220W_misfolding  (cytoplasm)

17101. YNL220W Misfolding
   YNL220W_misfolding -> YNL220W_subunit  (cytoplasm)

17102. r_YNL220W_subunit_degradation
   562 H2O + 562 ATP + YNL220W_subunit -> 562 H+ + 562 phosphate + 31 L-glutamate + 6 L-methionine + 19 L-alanine + 10 L-glutamine + 562 ADP + 24 L-aspartate + 45 L-glycine + 20 L-arginine + 19 L-asparagine + 19 L-serine + 3 L-cysteine + 9 L-histidine + 23 L-isoleucine + 17 L-proline + 26 L-threonine + 5 L-tryptophan + 18 L-tyrosine + 45 L-leucine + 37 L-lysine + 17 L-phenylalanine + 41 L-valine  (cytoplasm)

17103. YNL229C folding into c
   YNL229C_peptide -> YNL229C_folding  (cytoplasm)

17104. YNL229C Misfolding
   YNL229C_folding -> YNL229C_misfolding  (cytoplasm)

17105. YNL229C Misfolding
   YNL229C_misfolding -> YNL229C_subunit  (cytoplasm)

17106. r_YNL229C_subunit_degradation
   460 H2O + 460 ATP + YNL229C_subunit -> 460 H+ + 460 phosphate + 21 L-glutamate + 11 L-methionine + 25 L-alanine + 18 L-glutamine + 460 ADP + 15 L-aspartate + 19 L-glycine + 19 L-arginine + 46 L-asparagine + 27 L-serine + 11 L-histidine + 18 L-isoleucine + 12 L-proline + 16 L-threonine + 6 L-tryptophan + 11 L-tyrosine + 26 L-leucine + 11 L-lysine + 19 L-phenylalanine + 24 L-valine  (cytoplasm)

17107. YNL241C folding into c
   YNL241C_peptide -> YNL241C_folding  (cytoplasm)

17108. YNL241C Misfolding
   YNL241C_folding -> YNL241C_misfolding  (cytoplasm)

17109. YNL241C Misfolding
   YNL241C_misfolding -> YNL241C_subunit  (cytoplasm)

17110. r_YNL241C_subunit_degradation
   656 H2O + 656 ATP + YNL241C_subunit -> 656 H+ + 656 phosphate + 38 L-glutamate + 12 L-methionine + 29 L-alanine + 15 L-glutamine + 656 ADP + 37 L-aspartate + 32 L-glycine + 25 L-arginine + 21 L-asparagine + 30 L-serine + L-cysteine + 10 L-histidine + 27 L-isoleucine + 29 L-proline + 22 L-threonine + 5 L-tryptophan + 21 L-tyrosine + 45 L-leucine + 43 L-lysine + 27 L-phenylalanine + 37 L-valine  (cytoplasm)

17111. YNL247W folding into c
   YNL247W_peptide -> YNL247W_folding  (cytoplasm)

17112. YNL247W Misfolding
   YNL247W_folding -> YNL247W_misfolding  (cytoplasm)

17113. YNL247W Misfolding
   YNL247W_misfolding -> YNL247W_subunit  (cytoplasm)

17114. r_YNL247W_subunit_degradation
   997 H2O + 997 ATP + YNL247W_subunit -> 997 H+ + 997 phosphate + 53 L-glutamate + 13 L-methionine + 49 L-alanine + 37 L-glutamine + 997 ADP + 53 L-aspartate + 34 L-glycine + 24 L-arginine + 50 L-asparagine + 54 L-serine + 6 L-cysteine + 16 L-histidine + 51 L-isoleucine + 30 L-proline + 43 L-threonine + 14 L-tryptophan + 21 L-tyrosine + 66 L-leucine + 77 L-lysine + 38 L-phenylalanine + 39 L-valine  (cytoplasm)

17115. YNL268W_Post_translation_PSTA_sec_RAC_complex
   YNL268W_peptide -> YNL268W_translocate_1  (cytoplasm)

17116. YNL268W_Post_translation_PSTA_sec_Ssa1_Ydj1_Snl1_complex
   H2O + ATP + YNL268W_translocate_1 -> H+ + phosphate + ADP + YNL268W_translocate_2  (cytoplasm)

17117. YNL268W_Post_translation_PSTA_sec_SEC61SEC63C_complex
   YNL268W_translocate_2 -> YNL268W_translocate_3  (cytoplasm)

17118. YNL270C_Post_translation_PSTA_sec_RAC_complex
   YNL270C_peptide -> YNL270C_translocate_1  (cytoplasm)

17119. YNL270C_Post_translation_PSTA_sec_Ssa1_Ydj1_Snl1_complex
   H2O + ATP + YNL270C_translocate_1 -> H+ + phosphate + ADP + YNL270C_translocate_2  (cytoplasm)

17120. YNL270C_Post_translation_PSTA_sec_SEC61SEC63C_complex
   YNL270C_translocate_2 -> YNL270C_translocate_3  (cytoplasm)

17121. YNL274C folding into c
   YNL274C_peptide -> YNL274C_folding  (cytoplasm)

17122. YNL274C Misfolding
   YNL274C_folding -> YNL274C_misfolding  (cytoplasm)

17123. YNL274C Misfolding
   YNL274C_misfolding -> YNL274C_subunit  (cytoplasm)

17124. r_YNL274C_subunit_degradation
   455 H2O + 455 ATP + YNL274C_subunit -> 455 H+ + 455 phosphate + 32 L-glutamate + 7 L-methionine + 21 L-alanine + 11 L-glutamine + 455 ADP + 16 L-aspartate + 28 L-glycine + 18 L-arginine + 18 L-asparagine + 18 L-serine + 4 L-cysteine + 11 L-histidine + 22 L-isoleucine + 18 L-proline + 18 L-threonine + 3 L-tryptophan + 5 L-tyrosine + 33 L-leucine + 23 L-lysine + 13 L-phenylalanine + 32 L-valine  (cytoplasm)

17125. YNL275W_Post_translation_PSTA_sec_RAC_complex
   YNL275W_peptide -> YNL275W_translocate_1  (cytoplasm)

17126. YNL275W_Post_translation_PSTA_sec_Ssa1_Ydj1_Snl1_complex
   H2O + ATP + YNL275W_translocate_1 -> H+ + phosphate + ADP + YNL275W_translocate_2  (cytoplasm)

17127. YNL275W_Post_translation_PSTA_sec_SEC61SEC63C_complex
   YNL275W_translocate_2 -> YNL275W_translocate_3  (cytoplasm)

17128. YNL277W folding into c
   YNL277W_peptide -> YNL277W_folding  (cytoplasm)

17129. YNL277W Misfolding
   YNL277W_folding -> YNL277W_misfolding  (cytoplasm)

17130. YNL277W Misfolding
   YNL277W_misfolding -> YNL277W_subunit  (cytoplasm)

17131. r_YNL277W_subunit_degradation
   631 H2O + 631 ATP + YNL277W_subunit -> 631 H+ + 631 phosphate + 32 L-glutamate + 9 L-methionine + 37 L-alanine + 23 L-glutamine + 631 ADP + 25 L-aspartate + 32 L-glycine + 21 L-arginine + 20 L-asparagine + 51 L-serine + 7 L-cysteine + 9 L-histidine + 32 L-isoleucine + 19 L-proline + 32 L-threonine + 8 L-tryptophan + 16 L-tyrosine + 41 L-leucine + 25 L-lysine + 17 L-phenylalanine + 31 L-valine  (cytoplasm)

17132. YNL280C_Post_translation_PSTA_sec_RAC_complex
   YNL280C_peptide -> YNL280C_translocate_1  (cytoplasm)

17133. YNL280C_Post_translation_PSTA_sec_Ssa1_Ydj1_Snl1_complex
   H2O + ATP + YNL280C_translocate_1 -> H+ + phosphate + ADP + YNL280C_translocate_2  (cytoplasm)

17134. YNL280C_Post_translation_PSTA_sec_SEC61SEC63C_complex
   YNL280C_translocate_2 -> YNL280C_translocate_3  (cytoplasm)

17135. YNL316C folding into c
   YNL316C_peptide -> YNL316C_folding  (cytoplasm)

17136. YNL316C Misfolding
   YNL316C_folding -> YNL316C_misfolding  (cytoplasm)

17137. YNL316C Misfolding
   YNL316C_misfolding -> YNL316C_subunit  (cytoplasm)

17138. r_YNL316C_subunit_degradation
   434 H2O + 434 ATP + YNL316C_subunit -> 434 H+ + 434 phosphate + 21 L-glutamate + 5 L-methionine + 18 L-alanine + 16 L-glutamine + 434 ADP + 20 L-aspartate + 11 L-glycine + 17 L-arginine + 21 L-asparagine + 28 L-serine + 8 L-cysteine + 11 L-histidine + 24 L-isoleucine + 16 L-proline + 21 L-threonine + 4 L-tryptophan + 13 L-tyrosine + 33 L-leucine + 16 L-lysine + 14 L-phenylalanine + 18 L-valine  (cytoplasm)

17139. YNL318C_Post_translation_PSTA_sec_RAC_complex
   YNL318C_peptide -> YNL318C_translocate_1  (cytoplasm)

17140. YNL318C_Post_translation_PSTA_sec_Ssa1_Ydj1_Snl1_complex
   H2O + ATP + YNL318C_translocate_1 -> H+ + phosphate + ADP + YNL318C_translocate_2  (cytoplasm)

17141. YNL318C_Post_translation_PSTA_sec_SEC61SEC63C_complex
   YNL318C_translocate_2 -> YNL318C_translocate_3  (cytoplasm)

17142. YNL325C_Post_translation_PSTA_sec_RAC_complex
   YNL325C_peptide -> YNL325C_translocate_1  (cytoplasm)

17143. YNL325C_Post_translation_PSTA_sec_Ssa1_Ydj1_Snl1_complex
   H2O + ATP + YNL325C_translocate_1 -> H+ + phosphate + ADP + YNL325C_translocate_2  (cytoplasm)

17144. YNL325C_Post_translation_PSTA_sec_SEC61SEC63C_complex
   YNL325C_translocate_2 -> YNL325C_translocate_3  (cytoplasm)

17145. YNL331C folding into c
   YNL331C_peptide -> YNL331C_folding  (cytoplasm)

17146. YNL331C Misfolding
   YNL331C_folding -> YNL331C_misfolding  (cytoplasm)

17147. YNL331C Misfolding
   YNL331C_misfolding -> YNL331C_subunit  (cytoplasm)

17148. r_YNL331C_subunit_degradation
   488 H2O + 488 ATP + YNL331C_subunit -> 488 H+ + 488 phosphate + 28 L-glutamate + 12 L-methionine + 28 L-alanine + 11 L-glutamine + 488 ADP + 19 L-aspartate + 32 L-glycine + 17 L-arginine + 13 L-asparagine + 29 L-serine + 2 L-cysteine + 8 L-histidine + 27 L-isoleucine + 16 L-proline + 18 L-threonine + 9 L-tryptophan + 13 L-tyrosine + 31 L-leucine + 27 L-lysine + 14 L-phenylalanine + 23 L-valine  (cytoplasm)

17149. YNL333W folding into c
   YNL333W_peptide -> YNL333W_folding  (cytoplasm)

17150. YNL333W Misfolding
   YNL333W_folding -> YNL333W_misfolding  (cytoplasm)

17151. YNL333W Misfolding
   YNL333W_misfolding -> YNL333W_subunit  (cytoplasm)

17152. r_YNL333W_subunit_degradation
   387 H2O + 387 ATP + YNL333W_subunit -> 387 H+ + 387 phosphate + 26 L-glutamate + 13 L-methionine + 34 L-alanine + 10 L-glutamine + 387 ADP + 15 L-aspartate + 26 L-glycine + 11 L-arginine + 7 L-asparagine + 16 L-serine + 5 L-cysteine + 6 L-histidine + 23 L-isoleucine + 11 L-proline + 14 L-threonine + 2 L-tryptophan + 3 L-tyrosine + 23 L-leucine + 22 L-lysine + 8 L-phenylalanine + 24 L-valine  (cytoplasm)

17153. YNL334C folding into c
   YNL334C_peptide -> YNL334C_folding  (cytoplasm)

17154. YNL334C Misfolding
   YNL334C_folding -> YNL334C_misfolding  (cytoplasm)

17155. YNL334C Misfolding
   YNL334C_misfolding -> YNL334C_subunit  (cytoplasm)

17156. r_YNL334C_subunit_degradation
   288 H2O + 288 ATP + YNL334C_subunit -> 288 H+ + 288 phosphate + 15 L-glutamate + 5 L-methionine + 16 L-alanine + 10 L-glutamine + 288 ADP + 12 L-aspartate + 11 L-glycine + 9 L-arginine + 13 L-asparagine + 11 L-serine + 5 L-cysteine + 7 L-histidine + 16 L-isoleucine + 7 L-proline + 10 L-threonine + 2 L-tryptophan + 6 L-tyrosine + 19 L-leucine + 17 L-lysine + 13 L-phenylalanine + 19 L-valine  (cytoplasm)

17157. YNL335W folding into c
   YNL335W_peptide -> YNL335W_folding  (cytoplasm)

17158. YNL335W Misfolding
   YNL335W_folding -> YNL335W_misfolding  (cytoplasm)

17159. YNL335W Misfolding
   YNL335W_misfolding -> YNL335W_subunit  (cytoplasm)

17160. r_YNL335W_subunit_degradation
   292 H2O + 292 ATP + YNL335W_subunit -> 292 H+ + 292 phosphate + 11 L-glutamate + 4 L-methionine + 18 L-alanine + 8 L-glutamine + 292 ADP + 14 L-aspartate + 12 L-glycine + 13 L-arginine + 12 L-asparagine + 13 L-serine + 3 L-cysteine + 6 L-histidine + 14 L-isoleucine + 11 L-proline + 20 L-threonine + 3 L-tryptophan + 9 L-tyrosine + 19 L-leucine + 7 L-lysine + 9 L-phenylalanine + 20 L-valine  (cytoplasm)

17161. YNR008W_Post_translation_PSTA_sec_RAC_complex
   YNR008W_peptide -> YNR008W_translocate_1  (cytoplasm)

17162. YNR008W_Post_translation_PSTA_sec_Ssa1_Ydj1_Snl1_complex
   H2O + ATP + YNR008W_translocate_1 -> H+ + phosphate + ADP + YNR008W_translocate_2  (cytoplasm)

17163. YNR008W_Post_translation_PSTA_sec_SEC61SEC63C_complex
   YNR008W_translocate_2 -> YNR008W_translocate_3  (cytoplasm)

17164. YNR012W folding into c
   YNR012W_peptide -> YNR012W_folding  (cytoplasm)

17165. YNR012W Misfolding
   YNR012W_folding -> YNR012W_misfolding  (cytoplasm)

17166. YNR012W Misfolding
   YNR012W_misfolding -> YNR012W_subunit  (cytoplasm)

17167. r_YNR012W_subunit_degradation
   651 H2O + 651 ATP + YNR012W_subunit -> 651 H+ + 651 phosphate + 22 L-glutamate + 13 L-methionine + 32 L-alanine + 13 L-glutamine + 651 ADP + 35 L-aspartate + 25 L-glycine + 24 L-arginine + 32 L-asparagine + 35 L-serine + 8 L-cysteine + 12 L-histidine + 51 L-isoleucine + 22 L-proline + 22 L-threonine + 5 L-tryptophan + 14 L-tyrosine + 48 L-leucine + 34 L-lysine + 20 L-phenylalanine + 35 L-valine  (cytoplasm)

17168. YNR013C_Post_translation_PSTA_sec_RAC_complex
   YNR013C_peptide -> YNR013C_translocate_1  (cytoplasm)

17169. YNR013C_Post_translation_PSTA_sec_Ssa1_Ydj1_Snl1_complex
   H2O + ATP + YNR013C_translocate_1 -> H+ + phosphate + ADP + YNR013C_translocate_2  (cytoplasm)

17170. YNR013C_Post_translation_PSTA_sec_SEC61SEC63C_complex
   YNR013C_translocate_2 -> YNR013C_translocate_3  (cytoplasm)

17171. YNR016C_Post_translation_PSTA_sec_RAC_complex
   YNR016C_peptide -> YNR016C_translocate_1  (cytoplasm)

17172. YNR016C_Post_translation_PSTA_sec_Ssa1_Ydj1_Snl1_complex
   H2O + ATP + YNR016C_translocate_1 -> H+ + phosphate + ADP + YNR016C_translocate_2  (cytoplasm)

17173. YNR016C_Post_translation_PSTA_sec_SEC61SEC63C_complex
   YNR016C_translocate_2 -> YNR016C_translocate_3  (cytoplasm)

17174. YNR019W_Post_translation_PSTA_sec_RAC_complex
   YNR019W_peptide -> YNR019W_translocate_1  (cytoplasm)

17175. YNR019W_Post_translation_PSTA_sec_Ssa1_Ydj1_Snl1_complex
   H2O + ATP + YNR019W_translocate_1 -> H+ + phosphate + ADP + YNR019W_translocate_2  (cytoplasm)

17176. YNR019W_Post_translation_PSTA_sec_SEC61SEC63C_complex
   YNR019W_translocate_2 -> YNR019W_translocate_3  (cytoplasm)

17177. YNR027W folding into c
   YNR027W_peptide -> YNR027W_folding  (cytoplasm)

17178. YNR027W Misfolding
   YNR027W_folding -> YNR027W_misfolding  (cytoplasm)

17179. YNR027W Misfolding
   YNR027W_misfolding -> YNR027W_subunit  (cytoplasm)

17180. r_YNR027W_subunit_degradation
   412 H2O + 412 ATP + YNR027W_subunit -> 412 H+ + 412 phosphate + 14 L-glutamate + 5 L-methionine + 16 L-alanine + 16 L-glutamine + 412 ADP + 21 L-aspartate + 21 L-glycine + 11 L-arginine + 11 L-asparagine + 26 L-serine + 6 L-cysteine + 6 L-histidine + 25 L-isoleucine + 9 L-proline + 18 L-threonine + 3 L-tryptophan + 11 L-tyrosine + 38 L-leucine + 22 L-lysine + 14 L-phenylalanine + 25 L-valine  (cytoplasm)

17181. YNR030W signal peptide recognition
   YNR030W_peptide -> YNR030W_translocate_1  (cytoplasm)

17182. YNR030W signal peptide recognition
   YNR030W_translocate_1 -> YNR030W_translocate_2  (cytoplasm)

17183. Biding of YNR030W-SRPC-SRC to the translocator SEC61C SRCPC and SRC dissociation
   2 H2O + 2 GTP + YNR030W_translocate_2 -> H+ + 2 phosphate + 2 GDP + YNR030W_translocate_3  (cytoplasm)

17184. Biding of YNR030W-SRPC-SRC to the translocator SEC61C alternative SRCPC and SRC dissociation
   2 H2O + 2 GTP + YNR030W_translocate_2 -> H+ + 2 phosphate + 2 GDP + YNR030W_translocate_3  (cytoplasm)

17185. YNR033W folding into c
   YNR033W_peptide -> YNR033W_folding  (cytoplasm)

17186. YNR033W Misfolding
   YNR033W_folding -> YNR033W_misfolding  (cytoplasm)

17187. YNR033W Misfolding
   YNR033W_misfolding -> YNR033W_subunit  (cytoplasm)

17188. r_YNR033W_subunit_degradation
   1023 H2O + 1023 ATP + YNR033W_subunit -> 1023 H+ + 1023 phosphate + 49 L-glutamate + 20 L-methionine + 32 L-alanine + 36 L-glutamine + 1023 ADP + 48 L-aspartate + 53 L-glycine + 23 L-arginine + 40 L-asparagine + 60 L-serine + 16 L-cysteine + 17 L-histidine + 54 L-isoleucine + 37 L-proline + 46 L-threonine + 11 L-tryptophan + 28 L-tyrosine + 76 L-leucine + 56 L-lysine + 34 L-phenylalanine + 52 L-valine  (cytoplasm)

17189. YNR043W folding into c
   YNR043W_peptide -> YNR043W_folding  (cytoplasm)

17190. YNR043W Misfolding
   YNR043W_folding -> YNR043W_misfolding  (cytoplasm)

17191. YNR043W Misfolding
   YNR043W_misfolding -> YNR043W_subunit  (cytoplasm)

17192. r_YNR043W_subunit_degradation
   514 H2O + 514 ATP + YNR043W_subunit -> 514 H+ + 514 phosphate + 27 L-glutamate + 11 L-methionine + 37 L-alanine + 16 L-glutamine + 514 ADP + 22 L-aspartate + 18 L-glycine + 16 L-arginine + 16 L-asparagine + 38 L-serine + 5 L-cysteine + 7 L-histidine + 19 L-isoleucine + 15 L-proline + 31 L-threonine + 7 L-tryptophan + 10 L-tyrosine + 34 L-leucine + 25 L-lysine + 20 L-phenylalanine + 23 L-valine  (cytoplasm)

17193. YNR050C folding into c
   YNR050C_peptide -> YNR050C_folding  (cytoplasm)

17194. YNR050C Misfolding
   YNR050C_folding -> YNR050C_misfolding  (cytoplasm)

17195. YNR050C Misfolding
   YNR050C_misfolding -> YNR050C_subunit  (cytoplasm)

17196. r_YNR050C_subunit_degradation
   579 H2O + 579 ATP + YNR050C_subunit -> 579 H+ + 579 phosphate + 25 L-glutamate + 10 L-methionine + 41 L-alanine + 6 L-glutamine + 579 ADP + 36 L-aspartate + 32 L-glycine + 15 L-arginine + 15 L-asparagine + 31 L-serine + 4 L-cysteine + 5 L-histidine + 28 L-isoleucine + 22 L-proline + 28 L-threonine + 6 L-tryptophan + 20 L-tyrosine + 44 L-leucine + 34 L-lysine + 14 L-phenylalanine + 31 L-valine  (cytoplasm)

17197. YNR056C_Post_translation_PSTA_sec_RAC_complex
   YNR056C_peptide -> YNR056C_translocate_1  (cytoplasm)

17198. YNR056C_Post_translation_PSTA_sec_Ssa1_Ydj1_Snl1_complex
   H2O + ATP + YNR056C_translocate_1 -> H+ + phosphate + ADP + YNR056C_translocate_2  (cytoplasm)

17199. YNR056C_Post_translation_PSTA_sec_SEC61SEC63C_complex
   YNR056C_translocate_2 -> YNR056C_translocate_3  (cytoplasm)

17200. YNR057C folding into c
   YNR057C_peptide -> YNR057C_folding  (cytoplasm)

17201. YNR057C Misfolding
   YNR057C_folding -> YNR057C_misfolding  (cytoplasm)

17202. YNR057C Misfolding
   YNR057C_misfolding -> YNR057C_subunit  (cytoplasm)

17203. r_YNR057C_subunit_degradation
   308 H2O + 308 ATP + YNR057C_subunit -> 308 H+ + 308 phosphate + 17 L-glutamate + 6 L-methionine + 13 L-alanine + 16 L-glutamine + 308 ADP + 11 L-aspartate + 15 L-glycine + 4 L-arginine + 11 L-asparagine + 13 L-serine + 3 L-cysteine + 8 L-histidine + 11 L-isoleucine + 14 L-proline + 20 L-threonine + 5 L-tryptophan + 4 L-tyrosine + 24 L-leucine + 12 L-lysine + 7 L-phenylalanine + 24 L-valine  (cytoplasm)

17204. YNR058W folding into c
   YNR058W_peptide -> YNR058W_folding  (cytoplasm)

17205. YNR058W Misfolding
   YNR058W_folding -> YNR058W_misfolding  (cytoplasm)

17206. YNR058W Misfolding
   YNR058W_misfolding -> YNR058W_subunit  (cytoplasm)

17207. r_YNR058W_subunit_degradation
   624 H2O + 624 ATP + YNR058W_subunit -> 624 H+ + 624 phosphate + 28 L-glutamate + 15 L-methionine + 25 L-alanine + 22 L-glutamine + 624 ADP + 25 L-aspartate + 32 L-glycine + 10 L-arginine + 23 L-asparagine + 35 L-serine + 12 L-cysteine + 18 L-histidine + 33 L-isoleucine + 23 L-proline + 22 L-threonine + 7 L-tryptophan + 17 L-tyrosine + 41 L-leucine + 33 L-lysine + 19 L-phenylalanine + 41 L-valine  (cytoplasm)

17208. YNR060W signal peptide recognition
   YNR060W_peptide -> YNR060W_translocate_1  (cytoplasm)

17209. YNR060W signal peptide recognition
   YNR060W_translocate_1 -> YNR060W_translocate_2  (cytoplasm)

17210. Biding of YNR060W-SRPC-SRC to the translocator SEC61C SRCPC and SRC dissociation
   2 H2O + 2 GTP + YNR060W_translocate_2 -> H+ + 2 phosphate + 2 GDP + YNR060W_translocate_3  (cytoplasm)

17211. Biding of YNR060W-SRPC-SRC to the translocator SEC61C alternative SRCPC and SRC dissociation
   2 H2O + 2 GTP + YNR060W_translocate_2 -> H+ + 2 phosphate + 2 GDP + YNR060W_translocate_3  (cytoplasm)

17212. YNR060W_ERNG_NG_OSTC_complex ER N-glycosylation
   6 Glucose(3)Mannose(9)GlucoseNAc(2)-PP-dolichol + YNR060W -> 6 dolichyl phosphate + YNR060W_G3M9  (endoplasmic reticulum)

17213. YNR060W_ERNG_FLI_NG_Cwh41p_complex ER Glycan trimming I
   6 H2O + YNR060W_G3M9 -> 6 D-glucose + YNR060W_G2M9  (endoplasmic reticulum)

17214. YNR060W_ERNG_FLII_NG_Rot2p_complex ER Glycan trimming II
   6 H2O + YNR060W_G2M9 -> 6 D-glucose + YNR060W_G1M9  (endoplasmic reticulum)

17215. YNR060W_ERNG_FLIII_NG_Rot2p_complex ER Glycan trimming III
   6 H2O + YNR060W_G1M9 -> 6 D-glucose + YNR060W_M9  (endoplasmic reticulum)

17216. YNR060W_ERNG_FLIV_NG_Mns1p_complex ER demanosylation I
   6 H2O + YNR060W_M9 -> 6 D-mannose + YNR060W_M8  (endoplasmic reticulum)

17217. YNR060W_M8_COPII_TransM_ERGL1B_sec_Sec12p_Sar1p_Sec23p_Sec24p_Bet1p_Bos1p_complex Pre budding complex forming for soluble proteins
   H2O + GTP + YNR060W_M8 -> H+ + phosphate + GDP + YNR060W_M8_COP_coated  (endoplasmic reticulum)

17218. YNR060W M9 ERAD misfold sec Kar2p complex
   18 H2O + 18 ATP + YNR060W_M9 -> 18 H+ + 18 phosphate + 18 ADP + YNR060W_M9_misf  (endoplasmic reticulum)

17219. YNR060W M9 ERAD2B
   YNR060W_M9_misf -> YNR060W_M9_misf_G1  (endoplasmic reticulum)

17220. YNR060W_M9_ER demanosylation_s_ERAD3A_sec_Mns1p_complex
   6 H2O + YNR060W_M9_misf_G1 -> 6 D-mannose + YNR060W_M9_misf_G2  (endoplasmic reticulum)

17221. YNR060W_M9_ERNG_FL_NG_Htm1p_Pdi1P complex ER demanosylation
   6 H2O + YNR060W_M9_misf_G2 -> 6 D-mannose + YNR060W_M9_misf_G3  (endoplasmic reticulum)

17222. YNR060W M9 GPImisfoldII
   YNR060W_M9_misf_G3 -> YNR060W_M9_misf_G4  (endoplasmic reticulum)

17223. YNR060W_M9_Survaliancecplx formation of misfoled protein_Yos9p_Hrd3p_Hrd1p_Usa1p_Der1p
   YNR060W_M9_misf_G4 -> YNR060W_M9_misf_G5  (endoplasmic reticulum)

17224. YNR060W M9 cycle accumulation
   YNR060W_M9_misf -> YNR060W_M9_misf2  (endoplasmic reticulum)

17225. YNR060W M9 cycle accumulation sec acc kar2p complex
   180 H2O + 180 ATP + YNR060W_M9_misf2 -> 180 H+ + 180 phosphate + 180 ADP + YNR060W_M9_misfolding_acc  (endoplasmic reticulum)

17226. YNR067C signal peptide recognition
   YNR067C_peptide -> YNR067C_translocate_1  (cytoplasm)

17227. YNR067C signal peptide recognition
   YNR067C_translocate_1 -> YNR067C_translocate_2  (cytoplasm)

17228. Biding of YNR067C-SRPC-SRC to the translocator SEC61C SRCPC and SRC dissociation
   2 H2O + 2 GTP + YNR067C_translocate_2 -> H+ + 2 phosphate + 2 GDP + YNR067C_translocate_3  (cytoplasm)

17229. Biding of YNR067C-SRPC-SRC to the translocator SEC61C alternative SRCPC and SRC dissociation
   2 H2O + 2 GTP + YNR067C_translocate_2 -> H+ + 2 phosphate + 2 GDP + YNR067C_translocate_3  (cytoplasm)

17230. YNR067C_ERNG_NG_OSTC_complex ER N-glycosylation
   10 Glucose(3)Mannose(9)GlucoseNAc(2)-PP-dolichol + YNR067C -> 10 dolichyl phosphate + YNR067C_G3M9  (endoplasmic reticulum)

17231. YNR067C_ERNG_FLI_NG_Cwh41p_complex ER Glycan trimming I
   10 H2O + YNR067C_G3M9 -> 10 D-glucose + YNR067C_G2M9  (endoplasmic reticulum)

17232. YNR067C_ERNG_FLII_NG_Rot2p_complex ER Glycan trimming II
   10 H2O + YNR067C_G2M9 -> 10 D-glucose + YNR067C_G1M9  (endoplasmic reticulum)

17233. YNR067C_ERNG_FLIII_NG_Rot2p_complex ER Glycan trimming III
   10 H2O + YNR067C_G1M9 -> 10 D-glucose + YNR067C_M9  (endoplasmic reticulum)

17234. YNR067C_ERNG_FLIV_NG_Mns1p_complex ER demanosylation I
   10 H2O + YNR067C_M9 -> 10 D-mannose + YNR067C_M8  (endoplasmic reticulum)

17235. YNR067C_M8_s_COPII_normal_ERGL1A_sec_Sec12p_Sar1p_Sec23p_Sec24p_Erv29p_Bet1p_Bos1p_complex Pre budding complex forming for soluble proteins
   H2O + GTP + YNR067C_M8 -> H+ + phosphate + GDP + YNR067C_M8_COP_coated  (endoplasmic reticulum)

17236. YNR067C M9 ERAD misfold sec Kar2p complex
   28 H2O + 28 ATP + YNR067C_M9 -> 28 H+ + 28 phosphate + 28 ADP + YNR067C_M9_misf  (endoplasmic reticulum)

17237. YNR067C M9 ERAD2B
   YNR067C_M9_misf -> YNR067C_M9_misf_G1  (endoplasmic reticulum)

17238. YNR067C_M9_ER demanosylation_s_ERAD3A_sec_Mns1p_complex
   10 H2O + YNR067C_M9_misf_G1 -> 10 D-mannose + YNR067C_M9_misf_G2  (endoplasmic reticulum)

17239. YNR067C_M9_ERNG_FL_NG_Htm1p_Pdi1P complex ER demanosylation
   10 H2O + YNR067C_M9_misf_G2 -> 10 D-mannose + YNR067C_M9_misf_G3  (endoplasmic reticulum)

17240. YNR067C M9 GPImisfoldII
   YNR067C_M9_misf_G3 -> YNR067C_M9_misf_G4  (endoplasmic reticulum)

17241. YNR067C_M9_Survaliancecplx formation of misfoled protein_Yos9p_Hrd3p_Hrd1p_Usa1p_Der1p
   YNR067C_M9_misf_G4 -> YNR067C_M9_misf_G5  (endoplasmic reticulum)

17242. YNR067C M9 cycle accumulation
   YNR067C_M9_misf -> YNR067C_M9_misf2  (endoplasmic reticulum)

17243. YNR067C M9 cycle accumulation sec acc kar2p complex
   280 H2O + 280 ATP + YNR067C_M9_misf2 -> 280 H+ + 280 phosphate + 280 ADP + YNR067C_M9_misfolding_acc  (endoplasmic reticulum)

17244. YNR072W_Post_translation_PSTA_sec_RAC_complex
   YNR072W_peptide -> YNR072W_translocate_1  (cytoplasm)

17245. YNR072W_Post_translation_PSTA_sec_Ssa1_Ydj1_Snl1_complex
   H2O + ATP + YNR072W_translocate_1 -> H+ + phosphate + ADP + YNR072W_translocate_2  (cytoplasm)

17246. YNR072W_Post_translation_PSTA_sec_SEC61SEC63C_complex
   YNR072W_translocate_2 -> YNR072W_translocate_3  (cytoplasm)

17247. YNR073C folding into c
   YNR073C_peptide -> YNR073C_folding  (cytoplasm)

17248. YNR073C Misfolding
   YNR073C_folding -> YNR073C_misfolding  (cytoplasm)

17249. YNR073C Misfolding
   YNR073C_misfolding -> YNR073C_subunit  (cytoplasm)

17250. r_YNR073C_subunit_degradation
   652 H2O + 652 ATP + YNR073C_subunit -> 652 H+ + 652 phosphate + 33 L-glutamate + 21 L-methionine + 36 L-alanine + 11 L-glutamine + 652 ADP + 33 L-aspartate + 30 L-glycine + 20 L-arginine + 18 L-asparagine + 22 L-serine + 7 L-cysteine + 13 L-histidine + 27 L-isoleucine + 31 L-proline + 32 L-threonine + 6 L-tryptophan + 24 L-tyrosine + 47 L-leucine + 36 L-lysine + 14 L-phenylalanine + 42 L-valine  (cytoplasm)

17251. YOL011W signal peptide recognition
   YOL011W_peptide -> YOL011W_translocate_1  (cytoplasm)

17252. YOL011W signal peptide recognition
   YOL011W_translocate_1 -> YOL011W_translocate_2  (cytoplasm)

17253. Biding of YOL011W-SRPC-SRC to the translocator SEC61C SRCPC and SRC dissociation
   2 H2O + 2 GTP + YOL011W_translocate_2 -> H+ + 2 phosphate + 2 GDP + YOL011W_translocate_3  (cytoplasm)

17254. Biding of YOL011W-SRPC-SRC to the translocator SEC61C alternative SRCPC and SRC dissociation
   2 H2O + 2 GTP + YOL011W_translocate_2 -> H+ + 2 phosphate + 2 GDP + YOL011W_translocate_3  (cytoplasm)

17255. YOL020W_Post_translation_PSTA_sec_RAC_complex
   YOL020W_peptide -> YOL020W_translocate_1  (cytoplasm)

17256. YOL020W_Post_translation_PSTA_sec_Ssa1_Ydj1_Snl1_complex
   H2O + ATP + YOL020W_translocate_1 -> H+ + phosphate + ADP + YOL020W_translocate_2  (cytoplasm)

17257. YOL020W_Post_translation_PSTA_sec_SEC61SEC63C_complex
   YOL020W_translocate_2 -> YOL020W_translocate_3  (cytoplasm)

17258. YOL049W folding into c
   YOL049W_peptide -> YOL049W_folding  (cytoplasm)

17259. YOL049W Misfolding
   YOL049W_folding -> YOL049W_misfolding  (cytoplasm)

17260. YOL049W Misfolding
   YOL049W_misfolding -> YOL049W_subunit  (cytoplasm)

17261. r_YOL049W_subunit_degradation
   638 H2O + 638 ATP + YOL049W_subunit -> 638 H+ + 638 phosphate + 37 L-glutamate + 6 L-methionine + 25 L-alanine + 22 L-glutamine + 638 ADP + 30 L-aspartate + 26 L-glycine + 18 L-arginine + 29 L-asparagine + 42 L-serine + 3 L-cysteine + 4 L-histidine + 31 L-isoleucine + 21 L-proline + 26 L-threonine + 4 L-tryptophan + 25 L-tyrosine + 53 L-leucine + 42 L-lysine + 22 L-phenylalanine + 26 L-valine  (cytoplasm)

17262. YOL055C folding into c
   YOL055C_peptide -> YOL055C_folding  (cytoplasm)

17263. YOL055C Misfolding
   YOL055C_folding -> YOL055C_misfolding  (cytoplasm)

17264. YOL055C Misfolding
   YOL055C_misfolding -> YOL055C_subunit  (cytoplasm)

17265. r_YOL055C_subunit_degradation
   716 H2O + 716 ATP + YOL055C_subunit -> 716 H+ + 716 phosphate + 44 L-glutamate + 11 L-methionine + 43 L-alanine + 14 L-glutamine + 716 ADP + 25 L-aspartate + 36 L-glycine + 14 L-arginine + 25 L-asparagine + 26 L-serine + 14 L-cysteine + 13 L-histidine + 35 L-isoleucine + 28 L-proline + 39 L-threonine + 6 L-tryptophan + 26 L-tyrosine + 48 L-leucine + 45 L-lysine + 17 L-phenylalanine + 43 L-valine  (cytoplasm)

17266. YOL058W folding into c
   YOL058W_peptide -> YOL058W_folding  (cytoplasm)

17267. YOL058W Misfolding
   YOL058W_folding -> YOL058W_misfolding  (cytoplasm)

17268. YOL058W Misfolding
   YOL058W_misfolding -> YOL058W_subunit  (cytoplasm)

17269. r_YOL058W_subunit_degradation
   546 H2O + 546 ATP + YOL058W_subunit -> 546 H+ + 546 phosphate + 27 L-glutamate + 8 L-methionine + 32 L-alanine + 16 L-glutamine + 546 ADP + 32 L-aspartate + 27 L-glycine + 20 L-arginine + 13 L-asparagine + 22 L-serine + 9 L-cysteine + 3 L-histidine + 24 L-isoleucine + 21 L-proline + 27 L-threonine + 4 L-tryptophan + 17 L-tyrosine + 37 L-leucine + 33 L-lysine + 17 L-phenylalanine + 32 L-valine  (cytoplasm)

17270. YOL059W folding into c
   YOL059W_peptide -> YOL059W_folding  (cytoplasm)

17271. YOL059W Misfolding
   YOL059W_folding -> YOL059W_misfolding  (cytoplasm)

17272. YOL059W Misfolding
   YOL059W_misfolding -> YOL059W_subunit  (cytoplasm)

17273. r_YOL059W_subunit_degradation
   572 H2O + 572 ATP + YOL059W_subunit -> 572 H+ + 572 phosphate + 30 L-glutamate + 9 L-methionine + 32 L-alanine + 18 L-glutamine + 572 ADP + 21 L-aspartate + 29 L-glycine + 21 L-arginine + 19 L-asparagine + 23 L-serine + 7 L-cysteine + 21 L-histidine + 31 L-isoleucine + 17 L-proline + 25 L-threonine + 5 L-tryptophan + 13 L-tyrosine + 44 L-leucine + 26 L-lysine + 16 L-phenylalanine + 34 L-valine  (cytoplasm)

17274. YOL061W folding into c
   YOL061W_peptide -> YOL061W_folding  (cytoplasm)

17275. YOL061W Misfolding
   YOL061W_folding -> YOL061W_misfolding  (cytoplasm)

17276. YOL061W Misfolding
   YOL061W_misfolding -> YOL061W_subunit  (cytoplasm)

17277. r_YOL061W_subunit_degradation
   644 H2O + 644 ATP + YOL061W_subunit -> 644 H+ + 644 phosphate + 18 L-glutamate + 11 L-methionine + 37 L-alanine + 21 L-glutamine + 644 ADP + 29 L-aspartate + 32 L-glycine + 20 L-arginine + 23 L-asparagine + 57 L-serine + 7 L-cysteine + 11 L-histidine + 40 L-isoleucine + 27 L-proline + 37 L-threonine + 2 L-tryptophan + 12 L-tyrosine + 41 L-leucine + 26 L-lysine + 14 L-phenylalanine + 32 L-valine  (cytoplasm)

17278. YOL064C folding into c
   YOL064C_peptide -> YOL064C_folding  (cytoplasm)

17279. YOL064C Misfolding
   YOL064C_folding -> YOL064C_misfolding  (cytoplasm)

17280. YOL064C Misfolding
   YOL064C_misfolding -> YOL064C_subunit  (cytoplasm)

17281. r_YOL064C_subunit_degradation
   464 H2O + 464 ATP + YOL064C_subunit -> 464 H+ + 464 phosphate + 19 L-glutamate + 4 L-methionine + 26 L-alanine + 12 L-glutamine + 464 ADP + 28 L-aspartate + 29 L-glycine + 14 L-arginine + 16 L-asparagine + 30 L-serine + 6 L-cysteine + 11 L-histidine + 25 L-isoleucine + 9 L-proline + 18 L-threonine + 3 L-tryptophan + 10 L-tyrosine + 35 L-leucine + 25 L-lysine + 13 L-phenylalanine + 25 L-valine  (cytoplasm)

17282. YOL065C_Post_translation_PSTA_sec_RAC_complex
   YOL065C_peptide -> YOL065C_translocate_1  (cytoplasm)

17283. YOL065C_Post_translation_PSTA_sec_Ssa1_Ydj1_Snl1_complex
   H2O + ATP + YOL065C_translocate_1 -> H+ + phosphate + ADP + YOL065C_translocate_2  (cytoplasm)

17284. YOL065C_Post_translation_PSTA_sec_SEC61SEC63C_complex
   YOL065C_translocate_2 -> YOL065C_translocate_3  (cytoplasm)

17285. YOL066C folding into c
   YOL066C_peptide -> YOL066C_folding  (cytoplasm)

17286. YOL066C Misfolding
   YOL066C_folding -> YOL066C_misfolding  (cytoplasm)

17287. YOL066C Misfolding
   YOL066C_misfolding -> YOL066C_subunit  (cytoplasm)

17288. r_YOL066C_subunit_degradation
   768 H2O + 768 ATP + YOL066C_subunit -> 768 H+ + 768 phosphate + 45 L-glutamate + 13 L-methionine + 31 L-alanine + 15 L-glutamine + 768 ADP + 40 L-aspartate + 37 L-glycine + 34 L-arginine + 32 L-asparagine + 32 L-serine + 13 L-cysteine + 18 L-histidine + 32 L-isoleucine + 37 L-proline + 39 L-threonine + 6 L-tryptophan + 24 L-tyrosine + 42 L-leucine + 42 L-lysine + 20 L-phenylalanine + 40 L-valine  (cytoplasm)

17289. YOL075C_Post_translation_PSTA_sec_RAC_complex
   YOL075C_peptide -> YOL075C_translocate_1  (cytoplasm)

17290. YOL075C_Post_translation_PSTA_sec_Ssa1_Ydj1_Snl1_complex
   H2O + ATP + YOL075C_translocate_1 -> H+ + phosphate + ADP + YOL075C_translocate_2  (cytoplasm)

17291. YOL075C_Post_translation_PSTA_sec_SEC61SEC63C_complex
   YOL075C_translocate_2 -> YOL075C_translocate_3  (cytoplasm)

17292. YOL075C_ERNG_NG_OSTC_complex ER N-glycosylation
   9 Glucose(3)Mannose(9)GlucoseNAc(2)-PP-dolichol + YOL075C -> 9 dolichyl phosphate + YOL075C_G3M9  (endoplasmic reticulum)

17293. YOL075C_ERNG_FLI_NG_Cwh41p_complex ER Glycan trimming I
   9 H2O + YOL075C_G3M9 -> 9 D-glucose + YOL075C_G2M9  (endoplasmic reticulum)

17294. YOL075C_ERNG_FLII_NG_Rot2p_complex ER Glycan trimming II
   9 H2O + YOL075C_G2M9 -> 9 D-glucose + YOL075C_G1M9  (endoplasmic reticulum)

17295. YOL075C_ERNG_FLIII_NG_Rot2p_complex ER Glycan trimming III
   9 H2O + YOL075C_G1M9 -> 9 D-glucose + YOL075C_M9  (endoplasmic reticulum)

17296. YOL075C_ERNG_FLIV_NG_Mns1p_complex ER demanosylation I
   9 H2O + YOL075C_M9 -> 9 D-mannose + YOL075C_M8  (endoplasmic reticulum)

17297. YOL075C_M8_COPII_TransM_ERGL1B_sec_Sec12p_Sar1p_Sec23p_Sec24p_Bet1p_Bos1p_complex Pre budding complex forming for soluble proteins
   H2O + GTP + YOL075C_M8 -> H+ + phosphate + GDP + YOL075C_M8_COP_coated  (endoplasmic reticulum)

17298. YOL075C M9 ERAD misfold sec Kar2p complex
   32 H2O + 32 ATP + YOL075C_M9 -> 32 H+ + 32 phosphate + 32 ADP + YOL075C_M9_misf  (endoplasmic reticulum)

17299. YOL075C M9 ERAD2B
   YOL075C_M9_misf -> YOL075C_M9_misf_G1  (endoplasmic reticulum)

17300. YOL075C_M9_ER demanosylation_s_ERAD3A_sec_Mns1p_complex
   9 H2O + YOL075C_M9_misf_G1 -> 9 D-mannose + YOL075C_M9_misf_G2  (endoplasmic reticulum)

17301. YOL075C_M9_ERNG_FL_NG_Htm1p_Pdi1P complex ER demanosylation
   9 H2O + YOL075C_M9_misf_G2 -> 9 D-mannose + YOL075C_M9_misf_G3  (endoplasmic reticulum)

17302. YOL075C M9 GPImisfoldII
   YOL075C_M9_misf_G3 -> YOL075C_M9_misf_G4  (endoplasmic reticulum)

17303. YOL075C_M9_Survaliancecplx formation of misfoled protein_Yos9p_Hrd3p_Hrd1p_Usa1p_Der1p
   YOL075C_M9_misf_G4 -> YOL075C_M9_misf_G5  (endoplasmic reticulum)

17304. YOL075C M9 cycle accumulation
   YOL075C_M9_misf -> YOL075C_M9_misf2  (endoplasmic reticulum)

17305. YOL075C M9 cycle accumulation sec acc kar2p complex
   320 H2O + 320 ATP + YOL075C_M9_misf2 -> 320 H+ + 320 phosphate + 320 ADP + YOL075C_M9_misfolding_acc  (endoplasmic reticulum)

17306. YOL086C folding into c
   YOL086C_peptide -> YOL086C_folding  (cytoplasm)

17307. YOL086C Misfolding
   YOL086C_folding -> YOL086C_misfolding  (cytoplasm)

17308. YOL086C Misfolding
   YOL086C_misfolding -> YOL086C_subunit  (cytoplasm)

17309. r_YOL086C_subunit_degradation
   452 H2O + 452 ATP + YOL086C_subunit -> 452 H+ + 452 phosphate + 20 L-glutamate + 8 L-methionine + 35 L-alanine + 9 L-glutamine + 452 ADP + 16 L-aspartate + 44 L-glycine + 8 L-arginine + 11 L-asparagine + 21 L-serine + 8 L-cysteine + 10 L-histidine + 21 L-isoleucine + 13 L-proline + 14 L-threonine + 5 L-tryptophan + 14 L-tyrosine + 24 L-leucine + 24 L-lysine + 8 L-phenylalanine + 36 L-valine  (cytoplasm)

17310. YOL092W_Post_translation_PSTA_sec_RAC_complex
   YOL092W_peptide -> YOL092W_translocate_1  (cytoplasm)

17311. YOL092W_Post_translation_PSTA_sec_Ssa1_Ydj1_Snl1_complex
   H2O + ATP + YOL092W_translocate_1 -> H+ + phosphate + ADP + YOL092W_translocate_2  (cytoplasm)

17312. YOL092W_Post_translation_PSTA_sec_SEC61SEC63C_complex
   YOL092W_translocate_2 -> YOL092W_translocate_3  (cytoplasm)